Path2Models BMID000000142823: Valine, leucine and isoleucine biosynthesis
Organism: Pyrococcus sp. ST04
16 reactions and 9 genes.
The model assigns no subsystems; reactions are grouped by the KEGG pathway of their KEGG reaction, so a group may be only a fragment of its pathway. Arrows are two-way because the pipeline did not curate directions.

1. R03898 (MNXR15483_i), EC 4.2.1.35
   H2O + citraconate(2-) ⇌ D-erythro-3-methylmalate(2-)  (intracellular)
   Genes: leuC [Py04_0850] or leuD [Py04_0851]

2. (2R,3S)-3-methylmalate:NAD+ oxidoreductase (MNXR14719_i), EC 1.1.1.85, 1.1.1.n5
   NADH(2-) + CO(2) + 2-oxobutanoate ⇌ D-erythro-3-methylmalate(2-) + NAD(+)  (intracellular)
   Genes: PY04_RS04445 [Py04_0852]

3. 3-Isopropylmalate:NAD+ oxidoreductase (MNXR3132_i), EC 1.1.1.85
   H(+) + NADH(2-) + (2S)-2-isopropyl-3-oxosuccinate(2-) ⇌ NAD(+) + (2R,3S)-3-isopropylmalate(2-)  (intracellular)
   Genes: PY04_RS04445 [Py04_0852]

4. 3-Isopropylmalate hydro-lyase (MNXR3133_i), EC 4.2.1.33
   (2R,3S)-3-isopropylmalate(2-) ⇌ 2-isopropylmaleate(2-) + H2O  (intracellular)
   Genes: leuC [Py04_0850] or leuD [Py04_0851]

5. 2-Isopropylmalate hydro-lyase (MNXR3134_i), EC 4.2.1.33
   (2S)-2-isopropylmalate(2-) ⇌ 2-isopropylmaleate(2-) + H2O  (intracellular)
   Genes: leuC [Py04_0850] or leuD [Py04_0851]

6. 2-Acetolactate methylmutase (MNXR6714_i), EC 1.1.1.86, 5.4.99.3
   3-hydroxy-3-methyl-2-oxobutanoate ⇌ 2-acetyllactate  (intracellular)
   Genes: ilvC [Py04_0848]

7. pyruvate:pyruvate acetaldehydetransferase (decarboxylating) (MNXR392_i), EC 2.2.1.6, 4.1.3.18
   H(+) + 2 pyruvate ⇌ CO(2) + 2-acetyllactate  (intracellular)
   Genes: ilvB [Py04_0847]

8. pyruvate:2-oxobutanoate acetaldehydetransferase (decarboxylating) (MNXR385_i), EC 2.2.1.6, 4.1.3.18
   H(+) + 2-oxobutanoate + pyruvate ⇌ (S)-2-hydroxy-2-ethyl-3-oxobutanoate + CO(2)  (intracellular)
   Genes: ilvB [Py04_0847]

9. (S)-2-Aceto-2-hydroxybutanoate:NADP+ oxidoreductase (isomerizing) (MNXR15893_i), EC 1.1.1.86, 5.4.99.3
   (S)-2-hydroxy-2-ethyl-3-oxobutanoate ⇌ (R)-3-hydroxy-3-methyl-2-oxopentanoate  (intracellular)
   Genes: ilvC [Py04_0848]

10. (R)-2,3-Dihydroxy-3-methylpentanoate:NADP+ oxidoreductase (isomerizing) (MNXR15892_i), EC 1.1.1.86
   H(+) + (R)-3-hydroxy-3-methyl-2-oxopentanoate + NADPH ⇌ (2R,3R)-2,3-dihydroxy-3-methylpentanoate + NADP(+)  (intracellular)
   Genes: ilvC [Py04_0848]

11. (R)-2,3-Dihydroxy-3-methylpentanoate hydro-lyase (MNXR1536_i), EC 4.2.1.9
   H2O + (S)-3-methyl-2-oxovalerate ⇌ (2R,3R)-2,3-dihydroxy-3-methylpentanoate  (intracellular)
   Genes: ilvD [Py04_0854]

12. (R)-2,3-Dihydroxy-3-methylbutanoate:NADP+ oxidoreductase (isomerizing) (MNXR15675_i), EC 1.1.1.86
   H(+) + 3-hydroxy-3-methyl-2-oxobutanoate + NADPH ⇌ NADP(+) + 2,3-dihydroxy-3-methylbutanoate  (intracellular)
   Genes: ilvC [Py04_0848]

13. 2,3-Dihydroxy-3-methylbutanoate hydro-lyase (MNXR1535_i), EC 4.2.1.9
   2,3-dihydroxy-3-methylbutanoate ⇌ H2O + 3-methyl-2-oxobutanoate  (intracellular)
   Genes: ilvD [Py04_0854]

14. acetyl-CoA:3-methyl-2-oxobutanoate C-acetyltransferase (thioester-hydrolysing, carboxymethyl-forming) (MNXR3135_i), EC 2.3.3.13, 4.1.3.12
   H2O + acetyl-CoA(4-) + 3-methyl-2-oxobutanoate ⇌ H(+) + CoA + (2S)-2-isopropylmalate(2-)  (intracellular)
   Genes: PY04_RS04430 [Py04_0849] or cimA [Py04_0853] or lysS [Py04_1641]

15. R01652 (MNXR3962_i), EC 1.1.1.85
   H(+) + (2S)-2-isopropyl-3-oxosuccinate(2-) ⇌ CO(2) + 4-methyl-2-oxopentanoate  (intracellular)
   Genes: PY04_RS04445 [Py04_0852]

16. (R)-2-Methylmalate hydro-lyase (MNXR7636_i), EC 4.2.1.35
   H2O + citraconate(2-) ⇌ D-citramalate(2-)  (intracellular)
   Genes: leuC [Py04_0850] or leuD [Py04_0851]